Exchange and demand reactions in an organism or community that the file does not name
Subsystem of bin58.mdl (vicru93/Community-scale-metabolic-modelling-in-AD), a genome-scale metabolic model of an organism or community that the file does not name. It holds 51 reactions.

Boundary reactions, extracellular space, both ways: Glycine; Cbl; Co2+; H2S; Taurine; fe3; O2; K+; Ca2+; H+; D-Lactate; D-fructose-6-phosphate; AMP; D-Ribose; Formate; ARSENOBETAINE; H2S2O3; Adenosine 3-5-bisphosphate; CoA; L-Threonine; crotonobetaine; Succinate; CO2; D-Glucose; Pyruvate; Tetrathionate; Methane; Na+; L-Proline; Nicotinamide; H2; L-Tryptophan; Calomide; H2O; BET; Phosphate; Butyro-betaine; Enterobactin; S-Adenosyl-L-methionine; Acetate; L-Serine; ABEE; Vitamin B12; Cl-; Vitamin B12r; L-Glutamate; Glycolate; Fe-enterochlin; Sulfite; NH3.
Boundary reactions, cytosol, leaves the system: Biomass.